# One carbon pool by folate - Aquimarina sp. ERC-38
KEGG pathway aqe00670
Organism: Aquimarina sp. ERC-38 (Prokaryotes > Bacteria > Bacteroidota > Aquimarina)
Projected from a reference pathway through KEGG orthologs, so not all of it need apply to this organism.
Class: Metabolism > Metabolism of cofactors and vitamins

## Methionine degradation (module M00035, complete in this genome)
1. L-Methionine => S-Adenosyl-L-methionine. Orthophosphate + Diphosphate + S-Adenosyl-L-methionine <=> ATP + L-Methionine + H2O (R00177, EC 2.5.1.6). Catalysed by S-adenosylmethionine synthetase: metK (NBT05_00695).
2. S-Adenosyl-L-methionine => S-Adenosyl-L-homocysteine. S-Adenosyl-L-methionine + DNA cytosine <=> S-Adenosyl-L-homocysteine + 5-Methylcytosine in DNA (R04858, EC 2.1.1.37). Catalysed by DNA (cytosine-5)-methyltransferase 1: dcm (NBT05_11965).
3. S-Adenosyl-L-homocysteine => L-Homocysteine. S-Adenosyl-L-homocysteine + H2O <=> Adenosine + L-Homocysteine (R00192, EC 3.13.2.1). Catalysed by adenosylhomocysteinase: ahcY (NBT05_03800).
4. L-Serine + L-Homocysteine => L-Cystathionine. L-Serine + L-Homocysteine <=> L-Cystathionine + H2O (R01290, EC 4.2.1.22). Catalysed by cystathionine beta-synthase: NBT05_10430, NBT05_11755.

## C1-unit interconversion, prokaryotes (module M00140, partly present)
1. Tetrahydrofolate <=> 5,10-Methylenetetrahydrofolate. 5,10-Methylenetetrahydrofolate + Glycine + H2O <=> Tetrahydrofolate + L-Serine (R00945, EC 2.1.2.1). Catalysed by glycine hydroxymethyltransferase: NBT05_13730.
2. 5,10-Methylenetetrahydrofolate <=> 5,10-Methenyltetrahydrofolate. 5,10-Methylenetetrahydrofolate + NADP+ <=> 5,10-Methenyltetrahydrofolate + NADPH (R01220, EC 1.5.1.5). Catalysed by methylenetetrahydrofolate dehydrogenase (NADP+) / methenyltetrahydrofolate cyclohydrolase: NBT05_09665.
3. 5,10-Methenyltetrahydrofolate <=> 10-Formyltetrahydrofolate. 5,10-Methenyltetrahydrofolate + H2O <=> 10-Formyltetrahydrofolate + H+ (R01655, EC 3.5.4.9). Catalysed by methylenetetrahydrofolate dehydrogenase (NADP+) / methenyltetrahydrofolate cyclohydrolase: NBT05_09665.
4. 10-Formyltetrahydrofolate <=> Tetrahydrofolate. Reaction R00943. No gene is listed for this step.

## Further reactions
- L-Cystathionine => L-Cysteine. L-Cystathionine + H2O <=> L-Cysteine + Ammonia + 2-Oxobutanoate (R01001, EC 4.4.1.1). Catalysed by cystathionine gamma-lyase: NBT05_15265.
- 5-Methyltetrahydrofolate <=> Tetrahydrofolate. 5-Methyltetrahydrofolate + L-Homocysteine <=> Tetrahydrofolate + L-Methionine (R00946, EC 2.1.1.13). Catalysed by 5-methyltetrahydrofolate--homocysteine methyltransferase: metH (NBT05_00570), NBT05_00580.
- Tetrahydrofolate <=> 5,10-Methylenetetrahydrofolate. [Protein]-S8-aminomethyldihydrolipoyllysine + Tetrahydrofolate <=> Dihydrolipoylprotein + 5,10-Methylenetetrahydrofolate + Ammonia (R04125, EC 2.1.2.10). Catalysed by glycine cleavage system T protein (aminomethyltransferase): gcvT (NBT05_12150).
- 5,10-Methylenetetrahydrofolate <=> Dihydrofolate. dUMP + 5,10-Methylenetetrahydrofolate <=> Dihydrofolate + dTMP (R02101, EC 2.1.1.45). Catalysed by thymidylate synthase: NBT05_00920.
- Dihydrofolate <=> Tetrahydrofolate. Tetrahydrofolate + NAD+ <=> Dihydrofolate + NADH + H+ (R00936, EC 1.5.1.3). Catalysed by dihydrofolate reductase: NBT05_00880.
- Dihydrofolate <=> Tetrahydrofolate. Tetrahydrofolate + NADP+ <=> Dihydrofolate + NADPH + H+ (R00939, EC 1.5.1.3). Catalysed by dihydrofolate reductase: NBT05_00880.
- 5,10-Methylenetetrahydrofolate => 5-Methyltetrahydrofolate. 5-Methyltetrahydrofolate + NAD+ <=> 5,10-Methylenetetrahydrofolate + NADH + H+ (R07168, EC 1.5.1.54). Catalysed by methylenetetrahydrofolate reductase (NADH): metF (NBT05_00560).
- 5,10-Methenyltetrahydrofolate => Folinic acid. Folinic acid <=> 5,10-Methenyltetrahydrofolate + H2O (R02300, EC 2.1.2.10). Catalysed by glycine cleavage system T protein (aminomethyltransferase): gcvT.
- Folinic acid => 5,10-Methenyltetrahydrofolate. ATP + Folinic acid + H+ <=> ADP + Orthophosphate + 5,10-Methenyltetrahydrofolate (R02301, EC 6.3.3.2). Catalysed by 5-formyltetrahydrofolate cyclo-ligase: NBT05_06610.
- 5,10-Methenyltetrahydrofolate => Tetrahydrofolate. 5'-Phosphoribosylglycinamide + 5,10-Methenyltetrahydrofolate + H2O <=> 5'-Phosphoribosyl-N-formylglycinamide + Tetrahydrofolate (R04326, EC 2.1.2.2). Catalysed by phosphoribosylglycinamide formyltransferase 1: NBT05_04790.
- 10-Formyltetrahydrofolate => Tetrahydrofolate. 10-Formyltetrahydrofolate + H2O <=> Formate + Tetrahydrofolate (R00944, EC 3.5.1.10). Catalysed by formyltetrahydrofolate deformylase: purU (NBT05_00230).
- 10-Formyltetrahydrofolate <=> Tetrahydrofolate. 10-Formyltetrahydrofolate + 5'-Phosphoribosylglycinamide <=> Tetrahydrofolate + 5'-Phosphoribosyl-N-formylglycinamide (R04325, EC 2.1.2.2). Catalysed by phosphoribosylglycinamide formyltransferase 1: NBT05_04790.
- 10-Formyltetrahydrofolate <=> Tetrahydrofolate. 10-Formyltetrahydrofolate + 1-(5'-Phosphoribosyl)-5-amino-4-imidazolecarboxamide <=> Tetrahydrofolate + 1-(5'-Phosphoribosyl)-5-formamido-4-imidazolecarboxamide (R04560, EC 2.1.2.3). Catalysed by phosphoribosylaminoimidazolecarboxamide formyltransferase / IMP cyclohydrolase: purH (NBT05_02080).
- Folate => Tetrahydrofolate. Tetrahydrofolate + 2 NAD+ <=> Folate + 2 NADH + 2 H+ (R00937, EC 1.5.1.3). Catalysed by dihydrofolate reductase: NBT05_00880.
- Folate => Tetrahydrofolate. Tetrahydrofolate + 2 NADP+ <=> Folate + 2 NADPH + 2 H+ (R00940, EC 1.5.1.3). Catalysed by dihydrofolate reductase: NBT05_00880.
- Folate <=> Dihydrofolate. Dihydrofolate + NAD+ <=> Folate + NADH + H+ (R02235, EC 1.5.1.3). Catalysed by dihydrofolate reductase: NBT05_00880.
- Folate <=> Dihydrofolate. Dihydrofolate + NADP+ <=> Folate + NADPH + H+ (R02236, EC 1.5.1.3). Catalysed by dihydrofolate reductase: NBT05_00880.

## Other genes on the map
- gcvP (NBT05_08290): aminomethyl-transferring glycine dehydrogenase [K00281; EC 1.4.4.2]
- lpdA (NBT05_13620): dihydrolipoyl dehydrogenase [K00382; EC 1.8.1.4]
- lpdA (NBT05_13775): dihydrolipoyl dehydrogenase [K00382; EC 1.8.1.4]
- gcvH (NBT05_01730): glycine cleavage system protein GcvH [K02437]

## Modules complete in this genome
- Methionine degradation (M00035)
- Cysteine biosynthesis, homocysteine + serine => cysteine (M00338)
- Glycine cleavage system (M00621)
